One subsystem of Latilactobacillus_sakei_ELA214065__testmultiplegenomes_RAST_fbamodel_SEED_model (TheMEMOLab/SalmonMicrobialGenomeAtlas_SMGA), a genome-scale metabolic model of Latilactobacillus sakei: 9 reactions and 8 genes.
The model file names no subsystems; reactions are grouped by the subsystem or pathway that their identifiers have in BiGG, VMH, KEGG or MetaCyc, so a group may be only a fragment of its pathway.

1. ATP:D-ribulose 5-phosphotransferase, EC 2.7.1.16, 2.7.1.47
   ATP + D-Ribulose -> ADP + H+ + D-Ribulose5-phosphate  (cytosol_0)
   Genes: Latilactobacillus_sakei_ELA214065__testmultiplegenomes.RAST.CDS.898 or Latilactobacillus_sakei_ELA214065__testmultiplegenomes.RAST.CDS.897

2. UTP:alpha-D-glucose-1-phosphate uridylyltransferase, EC 2.7.7.9
   UTP + Glucose-1-phosphate -> PPi + UDP-glucose  (cytosol_0)
   Genes: Latilactobacillus_sakei_ELA214065__testmultiplegenomes.RAST.CDS.1507

3. D Galacturonate aldose ketose isomerase, EC 5.3.1.12
   D-Galacturonate <-> D-Tagaturonate  (cytosol_0)
   Genes: Latilactobacillus_sakei_ELA214065__testmultiplegenomes.RAST.CDS.1702

4. D-Galacturonate aldose-ketose-isomerase, EC 5.3.1.12
   galacturonate <-> D-Tagaturonate  (cytosol_0)
   Genes: Latilactobacillus_sakei_ELA214065__testmultiplegenomes.RAST.CDS.1702

5. L-Arabitol:NADP+ 1-oxidoreductase, EC 1.1.1.21
   NADP + L-Lyxitol <-> NADPH + H+ + L-Arabinose  (cytosol_0)
   Genes: Latilactobacillus_sakei_ELA214065__testmultiplegenomes.RAST.CDS.1871 or Latilactobacillus_sakei_ELA214065__testmultiplegenomes.RAST.CDS.1793

6. L Arabinose aldose ketose isomerase, EC 5.3.1.4
   L-Arabinose <-> L-Ribulose  (cytosol_0)
   Genes: Latilactobacillus_sakei_ELA214065__testmultiplegenomes.RAST.CDS.895

7. ATP:L-ribulose 5-phosphotransferase, EC 2.7.1.16
   ATP + L-Ribulose -> ADP + H+ + L-ribulose-5-phosphate  (cytosol_0)
   Genes: Latilactobacillus_sakei_ELA214065__testmultiplegenomes.RAST.CDS.897 or Latilactobacillus_sakei_ELA214065__testmultiplegenomes.RAST.CDS.898

8. L-ribulose-5-phosphate 4-epimerase, EC 5.1.3.4
   L-ribulose-5-phosphate <-> D-Xylulose5-phosphate  (cytosol_0)
   Genes: Latilactobacillus_sakei_ELA214065__testmultiplegenomes.RAST.CDS.896

9. D glucuronate aldose ketose isomerase, EC 5.3.1.12
   Glucuronate <-> D-Fructuronate  (cytosol_0)
   Genes: Latilactobacillus_sakei_ELA214065__testmultiplegenomes.RAST.CDS.1702

Genes: Latilactobacillus_sakei_ELA214065__testmultiplegenomes.RAST.CDS.896, Latilactobacillus_sakei_ELA214065__testmultiplegenomes.RAST.CDS.898, Latilactobacillus_sakei_ELA214065__testmultiplegenomes.RAST.CDS.897, Latilactobacillus_sakei_ELA214065__testmultiplegenomes.RAST.CDS.895, Latilactobacillus_sakei_ELA214065__testmultiplegenomes.RAST.CDS.1507, Latilactobacillus_sakei_ELA214065__testmultiplegenomes.RAST.CDS.1702, Latilactobacillus_sakei_ELA214065__testmultiplegenomes.RAST.CDS.1871, Latilactobacillus_sakei_ELA214065__testmultiplegenomes.RAST.CDS.1793

Subsystem: Pentose and glucuronate interconversions